KBase model GCF_000196315.1: genome-scale metabolic model of Croceibacter atlanticus HTCC2559

The model has 977 reactions, 930 metabolites and 547 genes. Metabolites by compartment: cytosol 866, extracellular space 64.
The model file names no subsystems; reactions are grouped by the subsystem or pathway that their identifiers have in BiGG, VMH, KEGG or MetaCyc, so a group may be only a fragment of its pathway.

Subsystems (reactions, genes):
- Reactions with no subsystem: 211, 161
- Exchange and demand reactions: 66, 0
- Transport: 55, 25
- Purine metabolism: 49, 31
- Glycerophospholipid metabolism: 43, 8
- Pyrimidine metabolism: 42, 37
- Fatty acid biosynthesis: 37, 22
- Porphyrin and chlorophyll metabolism: 22, 11
- Valine, leucine and isoleucine degradation: 21, 17
- Glycine, serine and threonine metabolism: 18, 22
- Phenylalanine, tyrosine and tryptophan biosynthesis: 18, 16
- Lipopolysaccharide biosynthesis: 18, 12
- Fatty acid elongation: 17, 7
- Folate biosynthesis: 16, 12
- Glycolysis / Gluconeogenesis: 16, 16
- Arginine and proline metabolism: 16, 11
- Ubiquinone and other terpenoid-quinone biosynthesis: 15, 11
- Histidine metabolism: 15, 14
- Alanine, aspartate and glutamate metabolism: 12, 14
- Citrate cycle (TCA cycle): 11, 9
- Terpenoid backbone biosynthesis: 10, 5
- Amino sugar and nucleotide sugar metabolism: 10, 12
- Cysteine and methionine metabolism: 10, 10
- Lipopolysaccharide Biosynthesis / Recycling: 10, 0
- Pantothenate and CoA biosynthesis: 9, 6
- Riboflavin metabolism: 9, 5
- Tryptophan metabolism: 9, 6
- Nicotinate and nicotinamide metabolism: 9, 9
- Pentose phosphate pathway: 9, 9
- Vitamin B6 metabolism: 8, 7
- Lysine biosynthesis: 7, 5
- Thiamine metabolism: 6, 5
- One carbon pool by folate: 6, 3
- Glyoxylate and dicarboxylate metabolism: 6, 6
- Peptidoglycan biosynthesis: 5, 3
- Fructose and mannose metabolism: 5, 5
- Streptomycin biosynthesis: 5, 7
- Phenylalanine metabolism: 5, 6
- Oxidative Phosphorylation: 4, 4
- Inorganic Ion Transport and Metabolism: 4, 3
- Starch and sucrose metabolism: 4, 2
- Pyruvate metabolism: 4, 4
- beta-Alanine metabolism: 4, 6
- Cofactor and Prosthetic Group Biosynthesis: 3, 4
- Carotenoid biosynthesis: 3, 1
- Methane metabolism: 3, 3
- Transport, Inner Membrane: 3, 4
- Nitrogen metabolism: 3, 2
- Fatty Acid Degradation: 3, 7
- Sulfur metabolism: 3, 1
- Lysine degradation: 3, 5
- Alternate Carbon Metabolism: 3, 1
- Propanoate metabolism: 3, 1
- D-Glutamine and D-glutamate metabolism: 3, 3
- Biotin metabolism: 3, 3
- Transport, Outer Membrane Porin: 2, 4
- Carbon fixation in photosynthetic organisms: 2, 3
- Aminobenzoate degradation: 2, 2
- Galactose metabolism: 2, 3
- superpathway of chorismate metabolism: 2, 1
- Tyrosine metabolism: 2, 2
- Citric Acid Cycle: 2, 2
- Butanoate metabolism: 2, 2
- Glutathione metabolism: 2, 4
- D-Alanine metabolism: 2, 1
- aerobic respiration I (cytochrome c): 2, 3
- Synthesis and degradation of ketone bodies: 2, 3
- long-chain fatty acid activation: 2, 1
- Valine, leucine, and isoleucine metabolism: 2, 1
- Glycerolipid metabolism: 2, 2
- Lipid A-core biosynthesis (E. coli K-12): 2, 0
- Biosynthesis of siderophore group nonribosomal peptides: 1, 1
- Benzoate degradation: 1, 1
- Cysteine Metabolism: 1, 2
- superpathway of (Kdo)2-lipid A biosynthesis: 1, 1
- (aminomethyl)phosphonate degradation: 1, 2
- Methionine Metabolism: 1, 2
- Transport, Vacuolar: 1, 0
- Purine and Pyrimidine Biosynthesis: 1, 1
- Cyanoamino acid metabolism: 1, 1
- Transport, periplasmatic: 1, 1
- 1,3-propanediol biosynthesis (engineered): 1, 1
- superoxide radicals degradation: 1, 2
- Oxidoreduction of electron transfer metabolites: 1, 1
- rubber biosynthesis: 1, 1
- Valine, leucine and isoleucine biosynthesis: 1, 1
- ATP biosynthesis: 1, 5
- Carbon fixation pathways in prokaryotes: 1, 2
- superpathway of cytosolic glycolysis (plants), pyruvate dehydrogenase and TCA cycle: 1, 3
- Channel-type facilitator: 1, 2
- Styrene degradation: 1, 1
- Nucleotide Metabolism: 1, 1
- superpathway of histidine, purine, and pyrimidine biosynthesis: 1, 1
- sedoheptulose bisphosphate bypass: 1, 1
- Fatty acid activation: 1, 1
- Transport, extracellular: 1, 0
- superpathway of purine nucleotides de novo biosynthesis II: 1, 0
- L-lysine biosynthesis I: 1, 0
- Teichoic acid biosynthesis: 1, 0
- Toluene degradation: 1, 0
- Fatty acid synthesis: 1, 0
- Lipids: 1, 0
- Threonine and Lysine Metabolism: 1, 0
- trehalose biosynthesis I: 1, 0

Biomass reaction GramNegativeBiomass auto biomass: 35.5403 H2O + 40.1102 ATP + 0.00309647 NAD + 0.00309647 NADP + 0.00309647 CoA + 0.00309647 FAD + 0.00309647 Pyridoxal phosphate + 0.00309647 S-Adenosyl-L-methionine + 0.219088 L-Glutamate + 0.00309647 Heme + 0.00309647 Mn2+ + 0.50987 Glycine + 0.00309647 Zn2+ + 0.427934 L-Alanine + 0.135407 GTP + 0.285438 L-Lysine + 0.200831 L-Aspartate + 0.00309647 GSH + 0.00309647 Sulfate + 0.246697 L-Arginine + 0.0841036 CTP + 0.219088 L-Glutamine + 0.179456 L-Serine + 0.00309647 TPP + 0.00309647 Cu2+ + 0.127801 L-Methionine + 0.0908319 UTP + 0.00309647 Ca2+ + 0.0472019 L-Tryptophan + 0.154519 L-Phenylalanine + 0.120677 L-Tyrosine + 0.0761465 L-Cysteine + 0.00309647 Tetrahydrofolate + 0.00309647 Cl- + 0.375389 L-Leucine + 0.0211829 dATP + 0.00309647 Putrescine + 0.0792636 L-Histidine + 0.184355 L-Proline + 0.200831 L-Asparagine + 0.00309647 Co2+ + 0.352233 L-Valine + 0.211073 L-Threonine + 0.00309647 Calomide + 0.00309647 10-Formyltetrahydrofolate + 0.00309647 K+ + 0.00309647 Riboflavin + 0.0108638 dGTP + 0.00309647 Mg + 0.00309647 Spermidine + 0.241799 L-Isoleucine + 0.00309647 5-Methyltetrahydrofolate + 0.0108638 dCTP + 0.0211829 TTP + 0.00309647 Siroheme + 0.0250106 Bactoprenyl diphosphate + 0.00309647 Fe2+ + 0.00309647 fe3 + 0.00309647 ACP + 0.00309647 2-Demethylmenaquinone 8 + 0.0250106 core oligosaccharide lipid A + 0.00309647 Menaquinone 8 + 0.010648 phosphatidylethanolamine dioctadecanoyl + 0.010648 Phosphatidylglycerol dioctadecanoyl + 0.00309647 Ubiquinone-8 + 0.0250106 Peptidoglycan polymer (n subunits) + 0.010648 Diisoheptadecanoylphosphatidylethanolamine + 0.010648 Dianteisoheptadecanoylphosphatidylethanolamine + 0.010648 Diisoheptadecanoylphosphatidylglycerol + 0.010648 Dianteisoheptadecanoylphosphatidylglycerol + 0.010648 Stearoylcardiolipin (B. subtilis) + 0.010648 Isoheptadecanoylcardiolipin (B. subtilis) + 0.010648 Anteisoheptadecanoylcardiolipin (B. subtilis) + Protein biosynthesis + DNA replication + RNA transcription => 40 ADP + 39.9969 Phosphate + 0.484611 PPi + 40 H+ + 0.00309647 Dimethylbenzimidazole + 0.00309647 Cobinamide + Biomass + 0.00309647 apo-ACP + 0.0250106 Peptidoglycan polymer (n-1 subunits)